AGORA2 Salmonella enterica subsp enterica serovar Gallinarum pullorum str RKS5078: Methionine and cysteine metabolism
Organism: Salmonella enterica subsp enterica serovar Gallinarum pullorum str RKS5078
20 reactions and 22 genes.

- 5 Methyltetrahydropteroyltri L glutamate + S-Adenosyl-L-homocysteine + H+ <-> S-Adenosyl-L-methionine + Tetrahydropteroyltri L glutamate in the cytosol. Methyltransferase (EC 2.1.1.-), encoded by SPUL_RS16820. MetaNetX MNXR29256.
- S-Adenosyl-L-homocysteine + H2O <-> Adenine + S-Ribosyl-L-homocysteine in the cytosol. S-adenosylhomocysteine nucleosidase reversible (EC 3.2.2.9), encoded by SPUL_RS01065 and SPUL_RS01065. MetaNetX MNXR579.
- S-Ribosyl-L-homocysteine -> 4,5-dihydroxy-2,3-pentanedione + L-homocysteine in the cytosol. S-ribosylhomocysteine cleavage enzyme (EC 4.4.1.21), encoded by SPUL_RS13610. MetaNetX MNXR4623.
- L-homocysteine + L-serine -> L-cystathionine + H2O in the cytosol. Cystathionine Beta-Synthase (EC 4.2.1.22), encoded by 1081093.3.2551_7.peg or 1081093.3.470_5.peg. Rhea 10115; KEGG R01290; MetaNetX MNXR97019.
- L-cystathionine + H2O -> L-homocysteine + Ammonium + Pyruvate in the cytosol. cystathionine b-lyase (EC 4.4.1.8), encoded by 1081093.3.3237_18.peg. MetaNetX MNXR93712.
- 5-Methyltetrahydrofolate + L-homocysteine -> H+ + L-methionine + 5,6,7,8-Tetrahydrofolate in the cytosol. Methionine Synthase (EC 2.1.1.13), encoded by 1081093.3.4288.peg. Rhea 11175; KEGG R00946; MetaNetX MNXR101481.
- ATP + H2O + L-methionine -> S-Adenosyl-L-methionine + phosphate + Diphosphate in the cytosol. Methionine Adenosyltransferase (EC 2.5.1.6), encoded by SPUL_RS14950. Rhea 21083; KEGG R00177; MetaNetX MNXR101407.
- L-Methionine Sulfoxide + Reduced thioredoxin <-> H2O + L-methionine + Oxidized thioredoxin in the cytosol. L-methionine-S-oxide reductase, reversible (EC 1.8.4.13, 1.8.4.14), encoded by SPUL_RS21430. MetaNetX MNXR83306.
- O-Acetyl-L-serine + Reduced thioredoxin + thiosulfate(2-) <-> Acetate + L-cysteine + H+ + Sulfite + Oxidized thioredoxin in the cytosol. cysteine synthase (Thiosulfate) (EC 2.5.1.47), encoded by SPUL_RS02170. MetaNetX MNXR82091.
- L-cysteine + H2O -> Hydrogen sulfide + Ammonium + Pyruvate in the cytosol. Cysteine Desulfhydrase (EC 4.4.1.1), encoded by SPUL_RS15310. MetaNetX MNXR82085.
- O-Acetyl-L-serine + Hydrogen sulfide -> Acetate + L-cysteine + H+ in the cytosol. cysteine synthase (EC 2.5.1.47), encoded by 1081093.3.2551_7.peg or 1081093.3.470_5.peg. MetaNetX MNXR30965.
- O-Acetyl-L-homoserine + L-cysteine -> Acetate + L-cystathionine + H+ in the cytosol. O-Acetyl-L-homoserine succinate-lyase (adding cysteine) (EC 2.5.1.48), encoded by 1081093.3.3638.peg. MetaNetX MNXR79604.
- L-cysteine + O-Succinyl-L-homoserine <-> L-cystathionine + H+ + Succinate in the cytosol. O-succinylhomoserine lyase reversible (EC 4.2.99.9), encoded by SPUL_RS19210 or SPUL_RS17345. MetaNetX MNXR15065.
- H2O + O-Succinyl-L-homoserine <-> 2-Oxobutanoate + H+ + Ammonium + Succinate in the cytosol. O-succinylhomoserine lyase (elimination), reversible (EC 4.2.99.9), encoded by SPUL_RS19210 or SPUL_RS17345. MetaNetX MNXR84197.
- 5 Methyltetrahydropteroyltri L glutamate + L-homocysteine -> L-methionine + Tetrahydropteroyltri L glutamate in the cytosol. 5 methyltetrahydropteroyltriglutamate homocysteine S methyltransferase (EC 2.1.1.14), encoded by 1081093.3.3543_18.peg. MetaNetX MNXR7613.
- L-homoserine + Succinyl-CoA -> CoA + O-Succinyl-L-homoserine in the cytosol. homoserine O-succinyltransferase (EC 2.3.1.46), encoded by 1081093.3.4280.peg. MetaNetX MNXR3051.
- Phosphoadenosine phosphosulfate + Reduced thioredoxin -> 2 H+ + adenosine 3,5-bismonophosphate(4-) + Sulfite + Oxidized thioredoxin in the cytosol. RE3009C, encoded by SPUL_RS14255 and unknown gene. MetaNetX MNXR83571.
- Acetyl-CoA + L-serine -> O-Acetyl-L-serine + CoA in the cytosol. Serine acetyltransferase (EC 2.3.1.30), encoded by 1081093.3.3952_1.peg. MetaNetX MNXR4808.
- 2-keto-4-methylthiobutyrate + L-glutamate -> 2-Oxoglutarate + L-methionine in the cytosol. 2-keto-4-methylthiobutyrate transamination (EC 2.6.1.5, 2.6.1.57), encoded by SPUL_RS11440. KEGG R07396; MetaNetX MNXR95923.
- L-serine -> Ammonium + Pyruvate in the cytosol. L-Serine Ammonia-Lyase Ec:4.3.1.17, encoded by (SPUL_RS03325 or SPUL_RS14405 or SPUL_RS07940) and (SPUL_RS03325 or SPUL_RS07940 or SPUL_RS14405). MetaNetX MNXR84190.